A KEGG organism pathway
Organism: Sardina pilchardus (sardine) (Eukaryotes > Animals > Fishes > other Teleostei) (part 9 of 12)
Projected from a reference pathway through KEGG orthologs, so not all of it need apply to this organism.

Further reactions
Nicotinate D-ribonucleotide <=> Nicotinate D-ribonucleoside. Nicotinate D-ribonucleotide + H2O <=> Nicotinate D-ribonucleoside + Orthophosphate (R03346, EC 3.1.3.5). Catalysed by 5'-nucleotidase: nt5c2a; 5'-nucleotidase: nt5e.
Nicotinate D-ribonucleoside <=> Nicotinate. Nicotinate D-ribonucleoside + Orthophosphate <=> Nicotinate + alpha-D-Ribose 1-phosphate + H+ (R02295, EC 2.4.2.1). Catalysed by purine-nucleoside phosphorylase: 134059437, pnp5a, pnp4b, pnp4a, pnp6.
Nicotinate D-ribonucleotide <=> Nicotinate D-ribonucleoside. Nicotinate D-ribonucleotide + ADP <=> Nicotinate D-ribonucleoside + ATP (R03347, EC 2.7.1.173). Catalysed by nicotinamide/nicotinate riboside kinase: nmrk2 (134066951), 134089653, mibp2 (134095641), mibp (134102573).
NAD+ <=> Nicotinamide. NAD+ + H2O <=> Nicotinamide + ADP-ribose (R00102, EC 3.2.2.6). Catalysed by ADP-ribosyl cyclase 1: 134065914, 134066182; NAD(+) hydrolase SARM1: sarm1 (134099966).
NAD+ <=> NADP+. ATP + NAD+ <=> ADP + NADP+ (R00104, EC 2.7.1.23). Catalysed by NAD+ kinase: nadk2 (134070909), nadkb (134075068).
NAD+ <=> Nicotinamide. NAD+ + Histone N6-acetyl-L-lysine + H2O <=> Nicotinamide + Histone-L-lysine + O-Acetyl-ADP-ribose + H+ (R10633, EC 2.3.1.286). Catalysed by NAD-dependent protein deacetylase sirtuin 1: sirt1 (134064237); NAD-dependent protein deacetylase sirtuin 2: sirt2 (134099283); NAD-dependent protein deacetylase sirtuin 3: si:dkey-103i16.6 (134093720), sirt3 (134095662); NAD-dependent protein deacetylase/lipoamidase sirtuin 4: sirt4 (134092959); NAD-dependent protein deacetylase sirtuin 5: 134073782, sirt5 (134102060); NAD-dependent protein deacetylase sirtuin 6: sirt6 (134063526); NAD-dependent protein deacetylase sirtuin 7: sirt7 (134101967).
NAD+ <=> Nicotinamide. NAD+ + Protein N6-acetyl-L-lysine + H2O <=> Nicotinamide + Protein lysine + O-Acetyl-ADP-ribose + H+ (R10634, EC 2.3.1.286). Catalysed by NAD-dependent protein deacetylase sirtuin 1: sirt1; NAD-dependent protein deacetylase sirtuin 2: sirt2; NAD-dependent protein deacetylase sirtuin 3: si:dkey-103i16.6, sirt3; NAD-dependent protein deacetylase/lipoamidase sirtuin 4: sirt4; NAD-dependent protein deacetylase sirtuin 5: 134073782, sirt5; NAD-dependent protein deacetylase sirtuin 6: sirt6; NAD-dependent protein deacetylase sirtuin 7: sirt7.
NAD+ <=> NADP+. NADPH + NAD+ + H+ <=> NADP+ + NADH + H+ (R13176, EC 7.1.1.1). Catalysed by proton-translocating NAD(P)+ transhydrogenase: 134095236, nnt (134100601).
dGDP <=> dGTP. dGTP + Pyruvate <=> dGDP + Phosphoenolpyruvate (R01858, EC 2.7.1.40). Catalysed by pyruvate kinase: 134094415, pkma.
dGDP <=> dGMP. ATP + dGMP <=> ADP + dGDP (R02090, EC 2.7.4.8). Catalysed by guanylate kinase: 134102437, 134102438.
dCDP <=> dCMP. ATP + dCMP <=> ADP + dCDP (R01665, EC 2.7.4.14). Catalysed by UMP-CMP kinase: cmpk1.
Links Enzyme N6-(lipoyl)lysine + 4-Methyl-2-oxopentanoate and [Dihydrolipoyllysine-residue (2-methylpropanoyl)transferase] S-(3-methylbutanoyl)dihydrolipoyllysine. 4-Methyl-2-oxopentanoate + Enzyme N6-(lipoyl)lysine <=> [Dihydrolipoyllysine-residue (2-methylpropanoyl)transferase] S-(3-methylbutanoyl)dihydrolipoyllysine + CO2 (R01702, EC 1.2.4.4). Catalysed by 2-oxoisovalerate dehydrogenase E1 component subunit alpha: bckdha; 2-oxoisovalerate dehydrogenase E1 component subunit beta: bckdhb.
L-Arginine <=> N(omega)-Hydroxyarginine. L-Arginine + Oxygen + NADPH + H+ <=> N(omega)-Hydroxyarginine + NADP+ + H2O (R00558, EC 1.14.13.39). Catalysed by nitric-oxide synthase, brain: nos1 (134089503).
N(omega)-Hydroxyarginine <=> Nitric oxide. NADPH + 2 N(omega)-Hydroxyarginine + 2 Oxygen + H+ <=> NADP+ + 2 Nitric oxide + 2 L-Citrulline + 2 H2O (R00111, EC 1.14.13.39). Catalysed by nitric-oxide synthase, brain: nos1.
4-Guanidinobutanoate <=> 4-Aminobutanoate. L-Arginine + 4-Aminobutanoate <=> L-Ornithine + 4-Guanidinobutanoate (R01989, EC 2.1.4.1). Catalysed by glycine amidinotransferase: gatm.
4-Aminobutanoate <=> Homocarnosine. ATP + L-Histidine + 4-Aminobutanoate <=> ADP + Orthophosphate + Homocarnosine (R01991, EC 6.3.2.11). Catalysed by carnosine synthase: 134075822.
4-Aminobutanoate <=> Homocarnosine. Homocarnosine + H2O <=> 4-Aminobutanoate + L-Histidine (R01992, EC 3.4.13.18). Catalysed by cytosolic nonspecific dipeptidase: cndp2.
4-Guanidinobutanoate <=> 4-Aminobutanoate. 4-Guanidinobutanoate + H2O <=> 4-Aminobutanoate + Urea (R01990, EC 3.5.3.7). Catalysed by taurocyamine/4-guanidinobutanoate/3-guanidinopropanoate hydrolase: agmat (134087578).
D-Arginine <=> 5-Guanidino-2-oxopentanoate. D-Arginine + H2O + Oxygen <=> 5-Guanidino-2-oxopentanoate + Ammonia + Hydrogen peroxide (R02923, EC 1.4.3.3). Catalysed by D-amino-acid oxidase: 134089314.
L-Citrulline <=> L-Arginine. 2 L-Arginine + 4 Oxygen + 3 NADPH + 3 H+ <=> 2 Nitric oxide + 2 L-Citrulline + 3 NADP+ + 4 H2O (R00557, EC 1.14.13.39). Catalysed by nitric-oxide synthase, brain: nos1.
Pyridoxal phosphate <=> Pyridoxamine phosphate. Pyridoxamine phosphate + H2O + Oxygen <=> Pyridoxal phosphate + Ammonia + Hydrogen peroxide (R00277, EC 1.4.3.5). Catalysed by pyridoxamine 5'-phosphate oxidase: pnpo.
Pyridoxamine phosphate <=> Pyridoxamine. ATP + Pyridoxamine <=> ADP + Pyridoxamine phosphate (R02493, EC 2.7.1.35). Catalysed by pyridoxine kinase: 134071531, pdxka.
Pyridoxamine phosphate <=> Pyridoxamine. Pyridoxamine + Orthophosphate <=> Pyridoxamine phosphate + H2O (R02494, EC 3.1.3.74). Catalysed by pyridoxal phosphatase: pdxp; pyridoxal phosphate phosphatase PHOSPHO2: phospho2.
D-Gluconic acid <=> D-Glucono-1,5-lactone. D-Glucono-1,5-lactone + H2O <=> D-Gluconic acid (R01519, EC 3.1.1.17). Catalysed by gluconolactonase: rgn.
Tryptamine <=> Indole-3-acetaldehyde. Tryptamine + H2O + Oxygen <=> Indole-3-acetaldehyde + Ammonia + Hydrogen peroxide (R02173, EC 1.4.3.22, 1.4.3.4). Catalysed by monoamine oxidase: maoa, si:ch211-127i16.2; diamine oxidase: aoc1 (134066115).
Pregnenolone <=> 3beta-Hydroxypregn-5-en-20-one sulfate. Pregnenolone + Sulfate <=> 3beta-Hydroxypregn-5-en-20-one sulfate + H2O (R08942, EC 3.1.6.2). Catalysed by steryl-sulfatase: sts.
Androstenedione <=> 11beta-Hydroxyandrost-4-ene-3,17-dione. 2 Reduced adrenal ferredoxin + Androstenedione + Oxygen + 2 H+ <=> 11beta-Hydroxyandrost-4-ene-3,17-dione + 2 Oxidized adrenal ferredoxin + H2O (R02725, EC 1.14.15.4). Catalysed by steroid 11beta-monooxygenase: 134082421.
11beta-Hydroxyandrost-4-ene-3,17-dione <=> Adrenosterone. 11beta-Hydroxyandrost-4-ene-3,17-dione + NADP+ <=> Adrenosterone + NADPH + H+ (R04758, EC 1.1.1.146). Catalysed by corticosteroid 11-beta-dehydrogenase isozyme 1: hsd11b1lb, hsd11b1la.
Androstenedione <=> 5alpha-Androstane-3,17-dione. 5alpha-Androstane-3,17-dione + NADP+ <=> Androstenedione + NADPH + H+ (R10242, EC 1.3.1.22). Catalysed by 3-oxo-5-alpha-steroid 4-dehydrogenase 1: srd5a1; 3-oxo-5-alpha-steroid 4-dehydrogenase 2: 134064174, srd5a2a; 3-oxo-5-alpha-steroid 4-dehydrogenase 3 / polyprenol reductase: srd5a3.
5alpha-Androstane-3,17-dione <=> Dihydrotestosterone. 5alpha-Androstane-3,17-dione + NADPH + H+ <=> Dihydrotestosterone + NADP+ (R13220, EC 1.1.1.64). Catalysed by testosterone 17beta-dehydrogenase (NADP+): hsd17b3.
Androsterone <=> 5alpha-Androstane-3,17-dione. Androsterone + NAD+ <=> 5alpha-Androstane-3,17-dione + NADH + H+ (R02476, EC 1.1.1.-). Catalysed by 11-cis-retinol dehydrogenase / 3alpha-hydroxysteroid dehydrogenase: rdh5.
Androsterone <=> Androsterone glucuronide. Androsterone + UDP-glucuronate <=> Androsterone glucuronide + UDP (R02478, EC 2.4.1.17). Catalysed by glucuronosyltransferase: 134070301, 134077892, 134078272, 134078873, 134079003, ugt5d1, ugt5g2, 134088726, 134088727, 134094432, 134094436, 134094437, 134094594, 134095969, 134096272, 134096276, 134096277, 134097512.
Progesterone <=> 5beta-Pregnane-3,20-dione. 5beta-Pregnane-3,20-dione + Acceptor <=> Progesterone + Reduced acceptor (R02215, EC 1.3.99.6). Catalysed by 3-oxo-5-beta-steroid 4-dehydrogenase: 134094084.
Progesterone <=> 11beta-Hydroxyprogesterone. Progesterone + 2 Reduced ferredoxin + Oxygen + 2 H+ <=> 11beta-Hydroxyprogesterone + 2 Oxidized ferredoxin + H2O (R02218, EC 1.14.15.4). Catalysed by steroid 11beta-monooxygenase: 134082421.
11beta-Hydroxyprogesterone <=> Corticosterone. 11beta-Hydroxyprogesterone + [Reduced NADPH---hemoprotein reductase] + Oxygen <=> Corticosterone + [Oxidized NADPH---hemoprotein reductase] + H2O (R03849, EC 1.14.14.16). Catalysed by steroid 21-monooxygenase: cyp21a2.
Progesterone <=> 5beta-Pregnane-3,20-dione. Progesterone + NADPH + H+ <=> 5beta-Pregnane-3,20-dione + NADP+ (R02219, EC 1.3.1.3). Catalysed by 3-oxo-5-beta-steroid 4-dehydrogenase: 134094084.
Dehydroepiandrosterone <=> Dehydroepiandrosterone sulfate. Dehydroepiandrosterone sulfate + H2O <=> Dehydroepiandrosterone + Sulfate (R03404, EC 3.1.6.2). Catalysed by steryl-sulfatase: sts.
Estrone <=> Estradiol-17beta. Estradiol-17beta + NAD+ <=> Estrone + NADH + H+ (R02352, EC 1.1.1.62). Catalysed by 17beta-estradiol 17-dehydrogenase / very-long-chain 3-oxoacyl-CoA reductase: hsd20b2 (134080119), hsd17b12a (134094563), hsd17b12b (134095215); 17beta-estradiol 17-dehydrogenase / 3alpha(17beta)-hydroxysteroid dehydrogenase (NAD+) / 3-oxoacyl-[acyl-carrier protein] reductase alpha subunit: hsd17b8; 17beta-estradiol 17-dehydrogenase / 3beta-hydroxysteroid 3-dehydrogenase: hsd17b7.
Testosterone <=> Androstenediol. Testosterone + H+ + NADH <=> Androstenediol + NAD+ (R02499, EC 1.1.1.145, 5.3.3.1). Catalysed by 3beta-hydroxy-Delta5-steroid dehydrogenase / steroid Delta-isomerase: hsd3b1, 134095873.
Estriol <=> 16alpha-Hydroxyestrone. Estriol + NAD+ <=> 16alpha-Hydroxyestrone + NADH + H+ (R04681, EC 1.1.1.62). Catalysed by 17beta-estradiol 17-dehydrogenase / very-long-chain 3-oxoacyl-CoA reductase: hsd20b2, hsd17b12a, hsd17b12b; 17beta-estradiol 17-dehydrogenase / 3alpha(17beta)-hydroxysteroid dehydrogenase (NAD+) / 3-oxoacyl-[acyl-carrier protein] reductase alpha subunit: hsd17b8; 17beta-estradiol 17-dehydrogenase / 3beta-hydroxysteroid 3-dehydrogenase: hsd17b7.
Estriol <=> 16alpha-Hydroxyestrone. Estriol + NADP+ <=> 16alpha-Hydroxyestrone + NADPH + H+ (R04682, EC 1.1.1.62). Catalysed by 17beta-estradiol 17-dehydrogenase / very-long-chain 3-oxoacyl-CoA reductase: hsd20b2, hsd17b12a, hsd17b12b; 17beta-estradiol 17-dehydrogenase / 3alpha(17beta)-hydroxysteroid dehydrogenase (NAD+) / 3-oxoacyl-[acyl-carrier protein] reductase alpha subunit: hsd17b8; 17beta-estradiol 17-dehydrogenase / 3beta-hydroxysteroid 3-dehydrogenase: hsd17b7.
Estrone <=> Estradiol-17beta. Estradiol-17beta + NADP+ <=> Estrone + NADPH + H+ (R02353, EC 1.1.1.62). Catalysed by 17beta-estradiol 17-dehydrogenase / very-long-chain 3-oxoacyl-CoA reductase: hsd20b2, hsd17b12a, hsd17b12b; 17beta-estradiol 17-dehydrogenase / 3alpha(17beta)-hydroxysteroid dehydrogenase (NAD+) / 3-oxoacyl-[acyl-carrier protein] reductase alpha subunit: hsd17b8; 17beta-estradiol 17-dehydrogenase / 3beta-hydroxysteroid 3-dehydrogenase: hsd17b7.
Thymine <=> Thymidine. Thymidine + Orthophosphate <=> Thymine + 2-Deoxy-D-ribose 1-phosphate (R01570, EC 2.4.2.4). Catalysed by thymidine phosphorylase: tymp (134061940).
Thymidine <=> dTMP. ATP + Thymidine <=> ADP + dTMP (R01567, EC 2.7.1.21). Catalysed by thymidine kinase: tk1 (134073095), tk2 (134095394).
dTMP <=> dTDP. dTDP + H2O <=> dTMP + Orthophosphate (R02092, EC 3.6.1.5). Catalysed by apyrase: entpd1, entpd3, entpd8.
dTDP <=> dTTP. dTTP + H2O <=> dTDP + Orthophosphate (R02095, EC 3.6.1.5). Catalysed by apyrase: entpd1, entpd3, entpd8.
dTTP <=> dTMP. dTTP + H2O <=> dTMP + Diphosphate (R11323, EC 3.6.1.9, 3.6.1.-). Catalysed by ectonucleotide pyrophosphatase/phosphodiesterase family member 1/3: 134073167, enpp1; putative bifunctional nucleoside triphosphate pyrophosphatase / methyltransferase: asmtl.
Thymidine <=> dTMP. dTMP + H2O <=> Thymidine + Orthophosphate (R01569, EC 3.1.3.5, 3.1.3.89). Catalysed by 5'-nucleotidase: nt5c2a; 5'-deoxynucleotidase: hddc2; 5'-nucleotidase: nt5e.
Thomsen-Friedenreich antigen <=> Sialyl T antigen. CMP-N-acetylneuraminate + Thomsen-Friedenreich antigen <=> CMP + Sialyl T antigen (R05913, EC 2.4.3.4). Catalysed by beta-galactoside alpha-2,3-sialyltransferase (sialyltransferase 4A): 134072486; beta-galactoside alpha-2,3-sialyltransferase (sialyltransferase 4B): st3gal2 (134094276).
Sialyl T antigen <=> (Gal)1 (GalNAc)1 (Neu5Ac)2 (Ser/Thr)1. CMP-N-acetylneuraminate + Sialyl T antigen <=> CMP + G00027 (R05914, EC 2.4.3.3, 2.4.3.7). Catalysed by N-acetylgalactosaminide alpha-2,6-sialyltransferase (sialyltransferase 7C): st6galnac3 (134070961); alpha-N-acetylgalactosaminide alpha-2,6-sialyltransferase (sialyltransferase 7B): st6galnac (134069952), 134070098.
(GalNAc)1 (GlcNAc)1 (Ser/Thr)1 <=> (Gal)1 (GalNAc)1 (GlcNAc)1 (Ser/Thr)1. UDP-D-galactose + G00031 <=> UDP + G00032 (R07628, EC 2.4.1.-). Catalysed by beta-1,4-galactosyltransferase 5: b4galt5.
Biotin <=> Biotinyl-5'-AMP. ATP + Biotin <=> Diphosphate + Biotinyl-5'-AMP (R01074, EC 6.3.4.10, 6.3.4.11, 6.3.4.15, 6.3.4.9). Catalysed by biotin---protein ligase: hlcs (134080175).
Biotinyl-5'-AMP <=> Holo-[carboxylase]. Biotinyl-5'-AMP + Apo-[carboxylase] <=> AMP + Holo-[carboxylase] (R05145, EC 6.3.4.10, 6.3.4.11, 6.3.4.15, 6.3.4.9). Catalysed by biotin---protein ligase: hlcs.
HCO3- <=> CO2. HCO3- + H+ <=> CO2 + H2O (R10092, EC 4.2.1.1). Catalysed by carbonic anhydrase: ca8 (134060520), ca14 (134081990), ca6 (134087833), 134088346, ca12 (134093945), ca5a (134093964), ca7 (134095517), car15 (134100687), ca9 (134100783); carbonic anhydrase 2: 134065664, cahz (134072348); carbonic anhydrase 4: 134070159, 134070626.
Starch <=> alpha-D-Glucose. Starch + H2O <=> D-Glucose + Starch (R01790, EC 3.2.1.3). Catalysed by maltase-glucoamylase: si.
Starch <=> Dextrin. Starch <=> Dextrin + Maltose (R02112, EC 3.2.1.1). Catalysed by alpha-amylase: 134065745, 134079658.
Maltodextrin <=> Maltose. Maltodextrin + H2O <=> Maltose (R11262, EC 3.2.1.1). Catalysed by alpha-amylase: 134065745, 134079658.
Maltose <=> D-Glucose. Maltose + H2O <=> 2 D-Glucose (R00028, EC 3.2.1.20). Catalysed by maltase-glucoamylase: si; lysosomal alpha-glucosidase: gaa, gaa2; neutral alpha-glucosidase C: ganc.
S-Adenosyl-L-homocysteine <=> S-Adenosyl-L-methionine. S-Adenosyl-L-methionine + Glycine <=> S-Adenosyl-L-homocysteine + Sarcosine (R00367, EC 2.1.1.20). Catalysed by glycine N-methyltransferase: gnmt (134067277).
6-Pyruvoyltetrahydropterin <=> 6-Lactoyl-5,6,7,8-tetrahydropterin. 6-Lactoyl-5,6,7,8-tetrahydropterin + NADP+ <=> 6-Pyruvoyltetrahydropterin + NADPH + H+ (R04285, EC 1.1.1.21). Catalysed by aldehyde reductase: 134062368.
6-Lactoyl-5,6,7,8-tetrahydropterin <=> Tetrahydrobiopterin. Tetrahydrobiopterin + NADP+ <=> 6-Lactoyl-5,6,7,8-tetrahydropterin + NADPH + H+ (R01813, EC 1.1.1.153). Catalysed by sepiapterin reductase: sprb, spra.
Tetrahydrobiopterin <=> Dihydrobiopterin. Dihydrobiopterin + NADH + H+ <=> Tetrahydrobiopterin + NAD+ (R01793, EC 1.5.1.34). Catalysed by dihydropteridine reductase: qdprb.1 (134065663), qdpra (134095642).
7,8-Dihydrobiopterin <=> Sepiapterin. 7,8-Dihydrobiopterin + NADP+ <=> Sepiapterin + NADPH + H+ (R02975, EC 1.1.1.153). Catalysed by sepiapterin reductase: sprb, spra.
Tetrahydrobiopterin <=> Dihydrobiopterin. Dihydrobiopterin + NADPH + H+ <=> Tetrahydrobiopterin + NADP+ (R01794, EC 1.5.1.34). Catalysed by dihydropteridine reductase: qdprb.1, qdpra.
Tetrahydrobiopterin <=> 4a-Hydroxytetrahydrobiopterin. L-Phenylalanine + Tetrahydrobiopterin + Oxygen <=> L-Tyrosine + 4a-Hydroxytetrahydrobiopterin (R07211, EC 1.14.16.1). Catalysed by phenylalanine-4-hydroxylase: pah.
4a-Hydroxytetrahydrobiopterin <=> Dihydrobiopterin. 4a-Hydroxytetrahydrobiopterin <=> Dihydrobiopterin + H2O (R04734, EC 4.2.1.96). Catalysed by 4a-hydroxytetrahydrobiopterin dehydratase: pcbd1 (134064190), 134079641.
Tetrahydrobiopterin <=> 4a-Hydroxytetrahydrobiopterin. L-Tyrosine + Tetrahydrobiopterin + Oxygen <=> 3,4-Dihydroxy-L-phenylalanine + 4a-Hydroxytetrahydrobiopterin (R07212, EC 1.14.16.2). Catalysed by tyrosine 3-monooxygenase: th2, th.
Tetrahydrobiopterin <=> 4a-Hydroxytetrahydrobiopterin. L-Tryptophan + Tetrahydrobiopterin + Oxygen <=> 5-Hydroxy-L-tryptophan + 4a-Hydroxytetrahydrobiopterin (R07213, EC 1.14.16.4). Catalysed by tryptophan 5-monooxygenase: 134068692, tph1a, tph2.
Tetrahydrobiopterin <=> 6-(1'-Hydroxy-2'-oxopropyl)-tetrahydropterin. Tetrahydrobiopterin + NADP+ <=> 6-(1'-Hydroxy-2'-oxopropyl)-tetrahydropterin + NADPH + H+ (R11764, EC 1.1.1.21). Catalysed by aldehyde reductase: 134062368.
6-(1'-Hydroxy-2'-oxopropyl)-tetrahydropterin <=> 6-Pyruvoyltetrahydropterin. 6-(1'-Hydroxy-2'-oxopropyl)-tetrahydropterin + NADP+ <=> 6-Pyruvoyltetrahydropterin + NADPH + H+ (R11763, EC 1.1.1.153). Catalysed by sepiapterin reductase: sprb, spra.
Tetrahydrobiopterin <=> 7,8-Dihydrobiopterin. Tetrahydrobiopterin + NADP+ <=> 7,8-Dihydrobiopterin + NADPH + H+ (R11765, EC 1.5.1.3). Catalysed by dihydrofolate reductase: dhfr, zgc:153031.
N-Acetylneuraminate <=> N-Acetyl-D-mannosamine. N-Acetylneuraminate <=> N-Acetyl-D-mannosamine + Pyruvate (R01811, EC 4.1.3.3). Catalysed by N-acetylneuraminate lyase: npl (134101696).
Tyramine <=> 4-Hydroxyphenylacetaldehyde. Tyramine + H2O + Oxygen <=> 4-Hydroxyphenylacetaldehyde + Ammonia + Hydrogen peroxide (R02382, EC 1.4.3.21, 1.4.3.4). Catalysed by monoamine oxidase: maoa, si:ch211-127i16.2; primary-amine oxidase: 134076063, aoc2.
Very-long-chain acyl-CoA <=> Very-long-chain trans-2,3-dehydroacyl-CoA. Very-long-chain acyl-CoA + NADP+ <=> Very-long-chain trans-2,3-dehydroacyl-CoA + NADPH + H+ (R10828, EC 1.3.1.93). Catalysed by very-long-chain enoyl-CoA reductase: tecrl2a (134066060), tecra (134077571), 134102715.
1,3-Diaminopropane <=> 3-Aminopropanal. 1,3-Diaminopropane + Oxygen + H2O <=> 3-Aminopropanal + Ammonia + Hydrogen peroxide (R03139, EC 1.4.3.21). Catalysed by primary-amine oxidase: 134076063, aoc2.
Sphinganine 1-phosphate <=> Ethanolamine phosphate. Sphinganine 1-phosphate <=> Ethanolamine phosphate + Hexadecanal (R02464, EC 4.1.2.27). Catalysed by sphinganine-1-phosphate aldolase: sgpl1.
Ethanolamine phosphate <=> Acetaldehyde. Ethanolamine phosphate + H2O <=> Acetaldehyde + Ammonia + Orthophosphate (R00748, EC 4.2.3.2). Catalysed by ethanolamine-phosphate phospho-lyase: etnppl (134059432).
Sphinganine <=> Dihydroceramide. Dihydroceramide + H2O <=> Fatty acid + Sphinganine (R06518, EC 3.5.1.23). Catalysed by dihydroceramidase: acer3 (134079802); neutral ceramidase: asah2.
Sphinganine <=> Sphinganine 1-phosphate. Sphinganine 1-phosphate + H2O <=> Sphinganine + Orthophosphate (R06520, EC 3.1.3.4). Catalysed by phospholipid phosphatase: plpp1a, plpp3; sphingosine-1-phosphate phosphatase 1: sgpp1b (134067254), sgpp1a (134097256); sphingosine-1-phosphate phosphotase 2: sgpp2 (134099581).
Phytosphingosine <=> Phytoceramide. Phytoceramide + H2O <=> Fatty acid + Phytosphingosine (R06528, EC 3.5.1.23). Catalysed by neutral ceramidase: asah2.
N-Acylsphingosine <=> Ceramide 1-phosphate. ATP + N-Acylsphingosine <=> ADP + Ceramide 1-phosphate (R01495, EC 2.7.1.138). Catalysed by ceramide kinase: cerk (134061767), zgc:158263 (134087641).
N-Acylsphingosine <=> Sphingosine. Acyl-CoA + Sphingosine <=> CoA + N-Acylsphingosine (R01496, EC 2.3.1.291, 2.3.1.297, 2.3.1.298, 2.3.1.299). Catalysed by sphingoid base N-stearoyltransferase: 134102222, cers1; sphingoid base N-palmitoyltransferase: 134071651, cers6, cers5; very-long-chain ceramide synthase: cers2a, cers2b, cers4b, cers4a; very-long-chain ceramide synthase / ultra-long-chain ceramide synthase: cers3a.
Sphingosine <=> Psychosine. UDP-alpha-D-galactose + Sphingosine <=> UDP + Psychosine (R01928, EC 2.4.1.47). Catalysed by ceramide galactosyltransferase: ugt8.
Sphingosine <=> Sphingosine 1-phosphate. Sphingosine 1-phosphate + H2O <=> Sphingosine + Orthophosphate (R06521, EC 3.1.3.4). Catalysed by phospholipid phosphatase: plpp1a, plpp3; sphingosine-1-phosphate phosphatase 1: sgpp1b, sgpp1a; sphingosine-1-phosphate phosphotase 2: sgpp2.
Sphingosine <=> Psychosine. Psychosine + H2O <=> D-Galactose + Sphingosine (R13179, EC 3.2.1.46). Catalysed by galactosylceramidase: galcb (134067818), 134098189.
N-Acylsphingosine <=> Glucosylceramide. Glucosylceramide + H2O <=> D-Glucose + N-Acylsphingosine (R01498, EC 3.2.1.45). Catalysed by glucosylceramidase: gba1 (134082399); non-lysosomal glucosylceramidase: gba2 (134060292).
N-Acylsphingosine <=> Sphingomyelin. Sphingomyelin + H2O <=> N-Acylsphingosine + Choline phosphate (R02541, EC 3.1.4.12). Catalysed by sphingomyelin phosphodiesterase: smpd1 (134080245); sphingomyelin phosphodiesterase 2: smpd2a (134086915), smpd2b (134091859); sphingomyelin phosphodiesterase 3: smpd5 (134082356), smpd3 (134093492); sphingomyelin phosphodiesterase 4: smpd4 (134100591); ectonucleotide pyrophosphatase/phosphodiesterase family member 7: 134075901, 134076161, zgc:153896 (134083477).
N-Acylsphingosine <=> Galactosylceramide. Galactosylceramide + H2O <=> D-Galactose + N-Acylsphingosine (R03617, EC 3.2.1.46). Catalysed by galactosylceramidase: galcb, 134098189.
Galactosylceramide <=> GM4. Galactosylceramide + N-Acetylneuraminate <=> GM4 + H2O (R04018, EC 3.2.1.18). Catalysed by sialidase-1: neu1 (134072155).
Galactosylceramide <=> Sulfatide. Sulfatide + H2O <=> Galactosylceramide + Sulfate (R04856, EC 3.1.6.8). Catalysed by arylsulfatase A: arsa (134093830).
N-Acylsphingosine <=> Ceramide 1-phosphate. Ceramide 1-phosphate + H2O <=> N-Acylsphingosine + Orthophosphate (R06522, EC 3.1.3.4). Catalysed by phospholipid phosphatase: plpp1a, plpp3; sphingosine-1-phosphate phosphatase 1: sgpp1b, sgpp1a; sphingosine-1-phosphate phosphotase 2: sgpp2.
N-Acylsphingosine <=> Sphingomyelin. N-Acylsphingosine + Phosphatidylcholine <=> Sphingomyelin + 1,2-Diacyl-sn-glycerol (R08969, EC 2.7.8.27). Catalysed by sphingomyelin synthase / ceramide phosphoethanolamine synthase / phosphatidylethanolamine phospholipase C: 134059920, sgms1a (134063638), sgms1b (134070129), sgms2a (134076300).
S-(Hydroxymethyl)glutathione <=> S-Formylglutathione. S-(Hydroxymethyl)glutathione + NAD+ <=> S-Formylglutathione + NADH + H+ (R06983, EC 1.1.1.284). Catalysed by S-(hydroxymethyl)glutathione dehydrogenase / alcohol dehydrogenase: 134070926, 134095401, 134095759.
S-Formylglutathione <=> Formate. S-Formylglutathione + H2O <=> Formate + Glutathione (R00527, EC 3.1.2.12). Catalysed by S-formylglutathione hydrolase: esd (134079229).
(GlcNAc)2 (Man)5 (Asn)1 <=> (GlcNAc)3 (Man)5 (Asn)1. UDP-N-acetyl-D-glucosamine + G00012 <=> UDP + G00013 (R05983, EC 2.4.1.101). Catalysed by alpha-1,3-mannosyl-glycoprotein beta-1,2-N-acetylglucosaminyltransferase: mgat1b (134072465).
(GalNAc)2 (GlcA)1 (S)2 <=> DWA-2. G12336 + H2O <=> DWA-2 + N-Acetylgalactosamine 4-sulfate (R07825, EC 3.2.1.35). Catalysed by hyaluronoglucosaminidase: 134061723, si:dkey-72l14.3, hyal3, hyal2b, hyal2a, hyal1, 134093425, 134094028, hyal6, 134094358, hyal4, 134094648.
Molybdoenzyme molybdenum cofactor <=> Thio-molybdenum cofactor. Molybdoenzyme molybdenum cofactor + L-Cysteine + Reduced acceptor + H+ <=> Thio-molybdenum cofactor + L-Alanine + H2O + Acceptor (R11583, EC 2.8.1.9). Catalysed by molybdenum cofactor sulfurtransferase: mocos (134063475).
Dopamine <=> 3,4-Dihydroxyphenylacetaldehyde. Dopamine + H2O + Oxygen <=> 3,4-Dihydroxyphenylacetaldehyde + Ammonia + Hydrogen peroxide (R04300, EC 1.4.3.21, 1.4.3.4). Catalysed by monoamine oxidase: maoa, si:ch211-127i16.2; primary-amine oxidase: 134076063, aoc2.
Dopamine <=> 3-Methoxytyramine. S-Adenosyl-L-methionine + Dopamine <=> S-Adenosyl-L-homocysteine + 3-Methoxytyramine (R04301, EC 2.1.1.6). Catalysed by catechol O-methyltransferase: 134069176, comta (134087720), comtb (134092087), tomt (134099271).
3-Methoxytyramine <=> 3-Methoxy-4-hydroxyphenylacetaldehyde. 3-Methoxytyramine + H2O + Oxygen <=> 3-Methoxy-4-hydroxyphenylacetaldehyde + Hydrogen peroxide + Ammonia (R04890, EC 1.4.3.4). Catalysed by monoamine oxidase: maoa, si:ch211-127i16.2.
3-Methoxy-4-hydroxyphenylacetaldehyde <=> Homovanillate. 3-Methoxy-4-hydroxyphenylacetaldehyde + NAD+ + H2O <=> Homovanillate + NADH + H+ (R04888, EC 1.2.1.5). Catalysed by aldehyde dehydrogenase (NAD(P)+): aldh3b1, aldh3b4.
Homovanillate <=> 3,4-Dihydroxyphenylacetate. S-Adenosyl-L-methionine + 3,4-Dihydroxyphenylacetate <=> S-Adenosyl-L-homocysteine + Homovanillate (R03304, EC 2.1.1.6). Catalysed by catechol O-methyltransferase: 134069176, comta, comtb, tomt.
3-Methoxy-4-hydroxyphenylacetaldehyde <=> Homovanillate. 3-Methoxy-4-hydroxyphenylacetaldehyde + NADP+ + H2O <=> Homovanillate + NADPH + H+ (R04889, EC 1.2.1.5). Catalysed by aldehyde dehydrogenase (NAD(P)+): aldh3b1, aldh3b4.
gamma-L-Glutamyl-L-cysteine <=> 5-Oxoproline + L-Cysteine (R02743, EC 4.3.2.9). Catalysed by gamma-glutamylcyclotransferase: ggcta (134072540), ggctb (134083083).
5-Oxoproline <=> L-Glutamate. ATP + 5-Oxoproline + 2 H2O <=> ADP + Orthophosphate + L-Glutamate (R00251, EC 3.5.2.9). Catalysed by 5-oxoprolinase (ATP-hydrolysing): oplah (134065982).
Propanoate <=> Propanoyl-CoA. ATP + Propanoate + CoA <=> AMP + Diphosphate + Propanoyl-CoA (R00925, EC 6.2.1.1, 6.2.1.17). Catalysed by acetyl-CoA synthetase: acss1, acss2l, acss2; propionyl-CoA synthetase: acss3 (134061873).
D-Tagatose 6-phosphate <=> D-Tagatose 1,6-bisphosphate. D-Tagatose 6-phosphate + ATP <=> D-Tagatose 1,6-bisphosphate + ADP (R03236, EC 2.7.1.11). Catalysed by 6-phosphofructokinase 1: pfkpa, pfklb, pfkla, pfkma, 134099921.
D-Tagatose 6-phosphate <=> D-Tagatose 1,6-bisphosphate. CTP + D-Tagatose 6-phosphate <=> CDP + D-Tagatose 1,6-bisphosphate (R03237, EC 2.7.1.11). Catalysed by 6-phosphofructokinase 1: pfkpa, pfklb, pfkla, pfkma, 134099921.
D-Tagatose 6-phosphate <=> D-Tagatose 1,6-bisphosphate. UTP + D-Tagatose 6-phosphate <=> UDP + D-Tagatose 1,6-bisphosphate (R03238, EC 2.7.1.11). Catalysed by 6-phosphofructokinase 1: pfkpa, pfklb, pfkla, pfkma, 134099921.
D-Tagatose 6-phosphate <=> D-Tagatose 1,6-bisphosphate. ITP + D-Tagatose 6-phosphate <=> IDP + D-Tagatose 1,6-bisphosphate (R03239, EC 2.7.1.11). Catalysed by 6-phosphofructokinase 1: pfkpa, pfklb, pfkla, pfkma, 134099921.
D-myo-Inositol 1,4,5-trisphosphate <=> 1D-myo-Inositol 1,4-bisphosphate. D-myo-Inositol 1,4,5-trisphosphate + H2O <=> 1D-myo-Inositol 1,4-bisphosphate + Orthophosphate (R03394, EC 3.1.3.56). Catalysed by inositol polyphosphate 5-phosphatase INPP5A: inpp5l; inositol polyphosphate 5-phosphatase INPP5J/K: inpp5ja, inpp5kb, inpp5jb, inpp5ka.
1D-myo-Inositol 1,4-bisphosphate <=> myo-Inositol 4-phosphate. 1D-myo-Inositol 1,4-bisphosphate + H2O <=> myo-Inositol 4-phosphate + Orthophosphate (R03393, EC 3.1.3.57). Catalysed by inositol polyphosphate 1-phosphatase: 134070890, inpp1.
D-myo-Inositol 1,4,5-trisphosphate <=> 1D-myo-Inositol 1,3,4,5-tetrakisphosphate. 1D-myo-Inositol 1,3,4,5-tetrakisphosphate + H2O <=> D-myo-Inositol 1,4,5-trisphosphate + Orthophosphate (R03434, EC 3.1.3.62). Catalysed by multiple inositol-polyphosphate phosphatase / 2,3-bisphosphoglycerate 3-phosphatase: minpp1a, minpp1b.
1D-myo-Inositol 1,3,4,5-tetrakisphosphate <=> 1D-myo-Inositol 1,3,4-trisphosphate. ATP + 1D-myo-Inositol 1,3,4-trisphosphate <=> ADP + 1D-myo-Inositol 1,3,4,5-tetrakisphosphate (R03428, EC 2.7.1.159). Catalysed by inositol-1,3,4-trisphosphate 5/6-kinase / inositol-tetrakisphosphate 1-kinase: itpk1b, itpk1a, 134099432.
D-myo-Inositol 1,4,5-trisphosphate <=> 1D-myo-Inositol 1,4,5,6-tetrakisphosphate. ATP + D-myo-Inositol 1,4,5-trisphosphate <=> ADP + 1D-myo-Inositol 1,4,5,6-tetrakisphosphate (R05800, EC 2.7.1.151). Catalysed by inositol-polyphosphate multikinase: ipmka, ipmkb.
1D-myo-Inositol 1,4,5,6-tetrakisphosphate <=> 1D-myo-Inositol 1,3,4,5,6-pentakisphosphate. ATP + 1D-myo-Inositol 1,4,5,6-tetrakisphosphate <=> ADP + 1D-myo-Inositol 1,3,4,5,6-pentakisphosphate (R05801, EC 2.7.1.151). Catalysed by inositol-polyphosphate multikinase: ipmka, ipmkb.
Putrescine <=> 4-Aminobutyraldehyde. Putrescine + Oxygen + H2O <=> 4-Aminobutyraldehyde + Ammonia + Hydrogen peroxide (R01151, EC 1.4.3.22). Catalysed by diamine oxidase: aoc1.
4-Aminobutyraldehyde <=> 4-Aminobutanoate. 4-Aminobutyraldehyde + NADP+ + H2O <=> 4-Aminobutanoate + NADPH + H+ (R01986, EC 1.2.1.3). Catalysed by aldehyde dehydrogenase (NAD+): 134059817, aldh16a1, 134099439; aldehyde dehydrogenase family 9 member A1: aldh9a1b, 134102647, 134102650; aldehyde dehydrogenase family 7 member A1: aldh7a1.
4-Aminobutyraldehyde <=> 4-Aminobutanoate. 4-Aminobutyraldehyde + NAD+ + H2O <=> 4-Aminobutanoate + NADH + H+ (R02549, EC 1.2.1.3). Catalysed by aldehyde dehydrogenase (NAD+): 134059817, aldh16a1, 134099439; aldehyde dehydrogenase family 9 member A1: aldh9a1b, 134102647, 134102650; aldehyde dehydrogenase family 7 member A1: aldh7a1.
N-Methylputrescine <=> 1-Methylpyrrolinium. N-Methylputrescine + Oxygen + H+ <=> 1-Methylpyrrolinium + Hydrogen peroxide + Ammonia (R04027, EC 1.4.3.21). Catalysed by primary-amine oxidase: 134076063, aoc2.
Putrescine <=> N-Acetylputrescine. Acetyl-CoA + Putrescine <=> CoA + N-Acetylputrescine (R01154, EC 2.3.1.57). Catalysed by diamine N-acetyltransferase: sat1b (134065645), sat1a.2 (134080621).
Spermidine <=> Spermine. S-Adenosylmethioninamine + Spermidine <=> 5'-Methylthioadenosine + Spermine (R02869, EC 2.5.1.22). Catalysed by spermine synthase: sms (134080690).
5-Hydroxy-L-tryptophan <=> 5-Hydroxy-N-formylkynurenine. 5-Hydroxy-L-tryptophan + Oxygen <=> 5-Hydroxy-N-formylkynurenine (R02702, EC 1.13.11.52). Catalysed by indoleamine 2,3-dioxygenase: ido1, 134101283.
5-Hydroxy-N-formylkynurenine <=> 5-Hydroxykynurenine. 5-Hydroxy-N-formylkynurenine + H2O <=> 5-Hydroxykynurenine + Formate (R04911, EC 3.5.1.9). Catalysed by arylformamidase: afmid.
L-Noradrenaline <=> 3,4-Dihydroxymandelaldehyde. L-Noradrenaline + H2O + Oxygen <=> 3,4-Dihydroxymandelaldehyde + Ammonia + Hydrogen peroxide (R02532, EC 1.4.3.4). Catalysed by monoamine oxidase: maoa, si:ch211-127i16.2.
3,4-Dihydroxymandelaldehyde <=> L-Adrenaline. L-Adrenaline + H2O + Oxygen <=> 3,4-Dihydroxymandelaldehyde + Methylamine + Hydrogen peroxide (R02919, EC 1.4.3.4). Catalysed by monoamine oxidase: maoa, si:ch211-127i16.2.
L-Adrenaline <=> L-Metanephrine. S-Adenosyl-L-methionine + L-Adrenaline <=> S-Adenosyl-L-homocysteine + L-Metanephrine (R02920, EC 2.1.1.6). Catalysed by catechol O-methyltransferase: 134069176, comta, comtb, tomt.

The pathway described above: Metabolic pathways - Sardina pilchardus (sardine)
KEGG pathway spil01100
